Cell wall biosynthesis in Streptococcus sanguinis SK355
Subsystem of AGORA2 Streptococcus sanguinis SK355, a genome-scale metabolic model of Streptococcus sanguinis SK355, version 2.01. It holds 62 reactions and 39 genes.

1. R07384 (CDPEAS)
   CMP + 2 H+ + Plasmenylethanolamine <-> 1-Alkenyl-2-acylglycerol + CDP-ethanolamine(1-)  (cytosol)
   Genes: HMPREF9389_RS11015 or WP_002927516.1

2. CDP-glycerol polyglycerophosphate glycerophosphotransferase (CDPGLYCGPT)
   N-Acetyl-beta-D-mannosaminyl-1,4-N-acetyl-D- glucosaminyldiphosphoundecaprenol + 45 CDPglycerol <-> 45 CMP + 45 H+ + Prenol-45n teichoic acid  (cytosol)

3. D-alanine-polyphosphoribitol ligase (ALAPGPL)
   45 D-alanine + 45 ATP + Prenol-45n teichoic acid -> 45 AMP + 45 H2O + 45 Diphosphate + Prenol-45n teichoic acid-alanine substituted  (cytosol)
   Genes: HMPREF9389_RS08760 and (dltC [WP_002894204.1] or HMPREF9389_RS08765) and HMPREF9389_RS08755 and HMPREF9389_RS08770

4. Teichoic acid D-alanine substituted export (TECAAE)
   Peptidoglycan polymer (n-1 subunits) + Prenol-45n teichoic acid-alanine substituted <-> glycerol teichoic acid (n=45), linked, D-ala substituted + Undecaprenyl phosphate  (cytosol)

5. UDP-N-acetylglucosamine:undecaprenylphosphate N-acetylglucosamine -1-phosphate transferase (ACGAMT), EC 2.7.8.33
   UDP-N-acetyl-alpha-D-glucosamine(2-) + Undecaprenyl phosphate -> UMP + Undecaprenyl diphospho N-acetyl-glucosamine  (cytosol)
   Genes: HMPREF9389_RS10610

6. Minor teichoic acid synthesis (n=30) (TECA4S)
   H2O + 30 UDP-N-acetyl-D-galactosamine(2-) + 30 UDPglucose <-> minor teichoic acid (acetylgalactosamine glucose phosphate, n=30) + 30 UDP + 30 UMP  (cytosol)

7. phospho-N-acetylmuramoyl-pentapeptide-transferase (gamma-glutamate) (PAPPT2), EC 2.7.8.13
   UDP-N-acetylmuramoyl-L-alanyl-gamma-D-glutamyl-L-lysyl-D-alanyl-D-alanine + Undecaprenyl phosphate -> Undecaprenyl-diphospho-N-acetylmuramoyl-L-alanyl-gamma-D-glutamyl-L-lysyl-D-alanyl-D-alanine + UMP  (cytosol)
   Genes: WP_002927516.1 or HMPREF9389_RS11015

8. UDP-N-acetylglucosamine-N-acetylmuramyl-(pentapeptide)pyrophosphoryl-undecaprenol N-acetylglucosamine transferase (UAGPT2), EC 2.4.1.227
   Undecaprenyl-diphospho-N-acetylmuramoyl-L-alanyl-gamma-D-glutamyl-L-lysyl-D-alanyl-D-alanine + UDP-N-acetyl-alpha-D-glucosamine(2-) -> H+ + Undecaprenyl-diphospho-N-acetylmuramoyl-(N-acetylglucosamine)-L-alanyl-gamma-D-glutamyl-L-lysyl-D-alanyl-D-alanine + UDP  (cytosol)
   Genes: WP_002929685.1 or HMPREF9389_RS05365

9. glutamine synthetase (uaaGgla) (GLNSP2), EC 6.3.1.2
   ATP + Ammonium + Undecaprenyl-diphospho-N-acetylmuramoyl-(N-acetylglucosamine)-L-alanyl-gamma-D-glutamyl-L-lysyl-D-alanyl-D-alanine -> ADP + H+ + phosphate + Undecaprenyl-diphospho-N-acetylmuramoyl-(N-acetylglucosamine)-L-alanyl-D-isoglutaminyl-L-lysyl-D-alanyl-D-alanine  (cytosol)
   Genes: HMPREF9389_RS07045

10. phospho-N-acetylmuramoyl-pentapeptide-transferase (meso-2,6-diaminopimelate) (PAPPT3), EC 2.7.8.13
   Undecaprenyl phosphate + UDP-N-acetylmuramoyl-L-alanyl-D-glutamyl-meso-2,6-diaminopimeloyl-D-alanyl-D-alanine -> Undecaprenyl-diphospho-N-acetylmuramoyl-L-alanyl-D-glutamyl-meso-2,6-diaminopimeloyl-D-alanyl-D-alanine + UMP  (cytosol)
   Genes: HMPREF9389_RS11015 or WP_002927516.1

11. UDP-N-acetylglucosamine-N-acetylmuramyl-(pentapeptide)pyrophosphoryl-undecaprenol N-acetylglucosamine transferase (UAGPT3), EC 2.4.1.227
   UDP-N-acetyl-alpha-D-glucosamine(2-) + Undecaprenyl-diphospho-N-acetylmuramoyl-L-alanyl-D-glutamyl-meso-2,6-diaminopimeloyl-D-alanyl-D-alanine -> H+ + Undecaprenyl-diphospho-N-acetylmuramoyl-(N-acetylglucosamine)-L-ala-D-glu-meso-2,6-diaminopimeloyl-D-ala-D-ala + UDP  (cytosol)
   Genes: WP_002929685.1 or HMPREF9389_RS05365

12. glutamine synthetase (uaagmda) (GLNSP3), EC 6.3.1.2
   ATP + Ammonium + Undecaprenyl-diphospho-N-acetylmuramoyl-(N-acetylglucosamine)-L-ala-D-glu-meso-2,6-diaminopimeloyl-D-ala-D-ala -> ADP + H+ + phosphate + Undecaprenyl-diphospho-N-acetylmuramoyl-(N-acetylglucosamine)-L-alanyl-D-glutaminyl-meso-2,6-diaminopimeloyl-D-alanyl-D-alanine  (cytosol)
   Genes: HMPREF9389_RS07045

13. Peptidoglycan subunit synthesis (PEPGLY)
   Peptidoglycan polymer (n-1 subunits) + H+ + Undecaprenyl-diphospho-N-acetylmuramoyl-(N-acetylglucosamine)-L-ala-D-glu-meso-2,6-diaminopimeloyl-D-ala-D-ala -> Peptidoglycan polymer (n subunits) + CO2 + Undecaprenyl diphosphate  (cytosol)
   Genes: HMPREF9389_RS07565 or HMPREF9389_RS11065 or HMPREF9389_RS09310

14. undecaprenyl-diphosphatase (UDCPDP), EC 3.6.1.27
   H2O + Undecaprenyl diphosphate -> H+ + phosphate + Undecaprenyl phosphate  (cytosol)
   Genes: HMPREF9389_RS10600 or WP_002927663.1

15. Teichoic acid glucose substituted export (TECAGE)
   Peptidoglycan polymer (n-1 subunits) + Prenol-45n teichoic acid-glucose substituted <-> glycerol teichoic acid (n=45), linked, glucose substituted + Undecaprenyl phosphate  (cytosol)

16. Teichoic acid unsubstituted export (TECAUE)
   Peptidoglycan polymer (n-1 subunits) + Prenol-45n teichoic acid <-> glycerol teichoic acid (n=45), linked, unsubstituted + Undecaprenyl phosphate  (cytosol)

17. Polyglycerol-phosphate alpha-glucosyltransferase (PGPGT)
   Prenol-45n teichoic acid + 45 UDPglucose <-> 45 H+ + Prenol-45n teichoic acid-glucose substituted + 45 UDP  (cytosol)

18. Ethanolamine ammonia-lyase (ETHAAL), EC 4.3.1.7
   Ethanolamine -> Acetaldehyde + Ammonium  (cytosol)
   Genes: HMPREF9389_RS06025 or HMPREF9389_RS06020 or (HMPREF9389_RS08230 or WP_002928693.1)

19. Ethanolamine phosphorylase (ETHAP), EC 4.99.1.-
   Ethanolamine + phosphate -> (2-Aminoethyl)phosphonate + Hydrogen peroxide  (cytosol)
   Genes: HMPREF9389_RS06240

20. glucosamine-1-phosphate N-acetyltransferase (G1PACT), EC 2.3.1.157
   Acetyl-CoA + D-Glucosamine 1-phosphate -> N-Acetyl-D-glucosamine 1-phosphate + CoA + H+  (cytosol)
   Genes: 888816.3.2103_5_4.peg

21. glutamine synthetase (uaaAgld) (GLNSP1), EC 6.3.1.2
   ATP + Ammonium + Undecaprenyl-diphospho-N-acetylmuramoyl-(N-acetylglucosamine)-L-alanyl-D-glutamyl-L-lysyl-D-alanyl-D-alanine -> ADP + H+ + phosphate + Undecaprenyl-diphospho-N-acetylmuramoyl-(N-acetylglucosamine)-L-alanyl-D-glutaminyl-L-lysyl-D-alanyl-D-alanine  (cytosol)
   Genes: HMPREF9389_RS07045

22. Hexadecanoyl(palmitoyl)-glycerol-3-phosphate O-acyltransferase (HDG3PACT)
   Glycerol 3-phosphate + fa6coa,Iso-C16:0 CoA Isohexadecanoyl-CoA <-> 1-hexadecanoyl-sn-glycerol 3-phosphate + CoA  (cytosol)
   Genes: WP_002930572.1 or (HMPREF9389_RS08320 and HMPREF9389_RS02620)

23. isoheptadecanoyl-UDP-glucosyltransferase (monoglucosyl) (IHDUDPMG)
   1,2-Diisoheptadecanoyl-sn-glycerol + UDPglucose <-> H+ + Monoglucosyl-1,2 diisoheptadecanoylglycerol + UDP  (cytosol)

24. isoheptadecanoyl-UDP-glucosyltransferase (diglucosyl) (IHDUDPG)
   Monoglucosyl-1,2 diisoheptadecanoylglycerol + UDPglucose <-> Diglucosyl-1,2 diisoheptadecanoylglycerol + H+ + UDP  (cytosol)

25. isoheptadecanoyl-lipoteichoic acid synthesis (n=24), linked, unsubstituted (TECA1SI17), EC 2.7.8.12
   24 CDPglycerol + Diglucosyl-1,2 diisoheptadecanoylglycerol <-> 24 CMP + 24 H+ + Isoheptadecanoyllipoteichoic acid (n=24), linked, unsubstituted  (cytosol)

26. Isoheptadecanoyl-lipoteichoic acid synthesis n=24 linked glucose substituted (TECA2SI17)
   Isoheptadecanoyllipoteichoic acid (n=24), linked, unsubstituted + 24 UDPglucose <-> 24 H+ + Isoheptadecanoyllipoteichoic acid (n=24), linked, glucose substituted + 24 UDP  (cytosol)

27. Isoheptadecanoyl-lipoteichoic acid synthesis n=24 unlinked D-alanine substituted (TECA3SI17)
   24 D-alanine + 24 ATP + Isoheptadecanoyllipoteichoic acid (n=24), linked, unsubstituted -> 24 AMP + 24 H2O + Isoheptadecanoyllipoteichoic acid (n=24), linked, D-alanine substituted + 24 Diphosphate  (cytosol)
   Genes: HMPREF9389_RS08770

28. isoheptadecanoyl-lipoteichoic acid synthesis (n=24), linked, N-acetylglucosamine substituted (TECA5SI17), EC 2.7.8.-
   Isoheptadecanoyllipoteichoic acid (n=24), linked, unsubstituted + 24 UDP-N-acetyl-alpha-D-glucosamine(2-) <-> 24 H+ + Isoheptadecanoyllipoteichoic acid (n=24), linked, N-acetyl-D-glucosamine + 24 UDP  (cytosol)
   Genes: HMPREF9389_RS10610

29. phosphoglucosamine mutase (PGAMT), EC 5.4.2.10
   D-Glucosamine 1-phosphate <-> D-Glucosamine 6-phosphate  (cytosol)
   Genes: 888816.3.1327_3.peg

30. Stearoyl-glycerol-3-phosphate O-acyltransferase (SGAT)
   Glycerol 3-phosphate + Stearoyl-CoA (n-C18:0CoA) -> 1-octadecanoyl-sn-glycerol 3-phosphate + CoA  (cytosol)
   Genes: WP_002930572.1 or (HMPREF9389_RS08320 and HMPREF9389_RS02620)

31. Stearoyl-UDP-glucosyltransferase monoglucosyl (SUDPMGT)
   1,2-Diacyl-sn-glycerol (dioctadecanoyl, n-C18:0) + UDPglucose -> H+ + Monoglucosyl-1,2 distearoylglycerol + UDP  (cytosol)

32. Stearoyl-UDP-glucosyltransferase diglucosyl (SUDPDGT)
   Monoglucosyl-1,2 distearoylglycerol + UDPglucose -> Diglucosyl-1,2 distearoylglycerol + H+ + UDP  (cytosol)

33. stearoyl-lipoteichoic acid synthesis (n=24), linked, unsubstituted (TECA1S180), EC 2.7.8.12
   24 CDPglycerol + Diglucosyl-1,2 distearoylglycerol <-> 24 CMP + 24 H+ + Stearoyllipoteichoic acid (n=24), linked, unsubstituted  (cytosol)

34. Stearoyl-lipoteichoic acsd synthesis n=24 linked glucose substituted (TECA2S180)
   Stearoyllipoteichoic acid (n=24), linked, unsubstituted + 24 UDPglucose <-> 24 H+ + Stearoyllipoteichoic acid (n=24), linked, glucose substituted + 24 UDP  (cytosol)

35. Stearoyl-lipoteichoic acid synthesis n=24 unlinked D-alanine substituted (TECA3S180)
   24 D-alanine + 24 ATP + Stearoyllipoteichoic acid (n=24), linked, unsubstituted -> 24 AMP + 24 H2O + 24 Diphosphate + Stearoyllipoteichoic acid (n=24), linked, D-alanine substituted  (cytosol)
   Genes: HMPREF9389_RS08770

36. stearoyl-lipoteichoic acid synthesis (n=24), linked, N-acetylglucosamine substituted (TECA5S180), EC 2.7.8.-
   Stearoyllipoteichoic acid (n=24), linked, unsubstituted + 24 UDP-N-acetyl-alpha-D-glucosamine(2-) <-> 24 H+ + Stearoyllipoteichoic acid (n=24), linked, N-acetyl-D-glucosamine + 24 UDP  (cytosol)
   Genes: HMPREF9389_RS10610

37. Tetradecanoyl-CoA(myristoyl)-glycerol-3-phosphate O-acyltransferase (TDG3PACT)
   Glycerol 3-phosphate + Tetradecanoyl-CoA (n-C14:0CoA) <-> 1-tetradecanoyl-sn-glycerol 3-phosphate + CoA  (cytosol)
   Genes: WP_002930572.1 or (HMPREF9389_RS08320 and HMPREF9389_RS02620)

38. DTDP-4-Dehydrorhamnose 3, 5-Epimerase (TDPDRE), EC 5.1.3.13
   dTDP-4-dehydro-6-deoxy-alpha-D-glucose(2-) -> dTDP-4-dehydro-6-deoxy-L-mannose(2-)  (cytosol)
   Genes: WP_009443641.1 or HMPREF9389_RS01865

39. anteisoheptadecanoyl-lipoteichoic acid synthesis (n=24), linked, unsubstituted (TECA1SAI17), EC 2.7.8.12
   24 CDPglycerol + Diglucosyl-1,2 dianteisoheptadecanoylglycerol <-> Anteisoheptadecanoyllipoteichoic acid (n=24), linked, unsubstituted + 24 CMP + 24 H+  (cytosol)

40. Anteisoheptadecanoyl-lipoteichoic acid synthesis n=24 linked glucose substituted (TECA2SAI17)
   Anteisoheptadecanoyllipoteichoic acid (n=24), linked, unsubstituted + 24 UDPglucose <-> Anteisoheptadecanoyllipoteichoic acid (n=24), linked, glucose substituted + 24 H+ + 24 UDP  (cytosol)

41. Anteisoheptadecanoyl-lipoteichoic acid synthesis n=24 unlinked D-alanine substituted (TECA3SAI17)
   Anteisoheptadecanoyllipoteichoic acid (n=24), linked, unsubstituted + 24 D-alanine + 24 ATP -> Anteisoheptadecanoyllipoteichoic acid (n=24), linked, D-alanine substituted + 24 AMP + 24 H2O + 24 Diphosphate  (cytosol)
   Genes: HMPREF9389_RS08770

42. anteisoheptadecanoyl-lipoteichoic acid synthesis (n=24), linked, N-acetylglucosamine substituted (TECA5SAI17), EC 2.7.8.-
   Anteisoheptadecanoyllipoteichoic acid (n=24), linked, unsubstituted + 24 UDP-N-acetyl-alpha-D-glucosamine(2-) <-> Anteisoheptadecanoyllipoteichoic acid (n=24), linked, N-acetyl-D-glucosamine + 24 H+ + 24 UDP  (cytosol)
   Genes: HMPREF9389_RS10610

43. Myristoyl-lipoteichoic acid synthesis n=24 unlinked D-alanine substituted (TECA3S140)
   24 D-alanine + 24 ATP + Myristoyllipoteichoic acid (n=24), linked, unsubstituted -> 24 AMP + 24 H2O + Myristoyllipoteichoic acid (n=24), linked, D-alanine substituted + 24 Diphosphate  (cytosol)
   Genes: HMPREF9389_RS08770

44. Palmitoyl-lipoteichoic acid synthesis n=24 unlinked D-alanine substituted (TECA3S160)
   24 D-alanine + 24 ATP + Palmitoyllipoteichoic acid (n=24), linked, unsubstituted -> 24 AMP + 24 H2O + Palmitoyllipoteichoic acid (n=24), linked, D-alanine substituted + 24 Diphosphate  (cytosol)
   Genes: HMPREF9389_RS08770

45. Anteisopentadecanoyl-lipoteichoic acid synthesis n=24 unlinked D-alanine substituted (TECA3SAI15)
   Anteisopentadecanoyllipoteichoic acid (n=24), linked, unsubstituted + 24 D-alanine + 24 ATP -> Anteisopentadecanoyllipoteichoic acid (n=24), linked, D-alanine substituted + 24 AMP + 24 H2O + 24 Diphosphate  (cytosol)
   Genes: HMPREF9389_RS08770

46. Isotetradecanoyl-lipoteichoic acid synthesis n=24 unlinked D-alanine substituted (TECA3SI14)
   24 D-alanine + 24 ATP + Isotetradecanoyllipoteichoic acid (n=24), linked, unsubstituted -> 24 AMP + 24 H2O + Isotetradecanoyllipoteichoic acid (n=24), linked, D-alanine substituted + 24 Diphosphate  (cytosol)
   Genes: HMPREF9389_RS08770

47. Isopentadecanoyl-lipoteichoic acid synthesis n=24 unlinked D-alanine substituted (TECA3SI15)
   24 D-alanine + 24 ATP + Isopentadecanoyllipoteichoic acid (n=24), linked, unsubstituted -> 24 AMP + 24 H2O + Isopentadecanoyllipoteichoic acid (n=24), linked, D-alanine substituted + 24 Diphosphate  (cytosol)
   Genes: HMPREF9389_RS08770

48. Isohexadecanoyl-lipoteichoic acid synthesis n=24 unlinked D-alanine substituted (TECA3SI16)
   24 D-alanine + 24 ATP + Isohexadecanoyllipoteichoic acid (n=24), linked, unsubstituted -> 24 AMP + 24 H2O + Isohexadecanoyllipoteichoic acid (n=24), linked, D-alanine substituted + 24 Diphosphate  (cytosol)
   Genes: HMPREF9389_RS08770

49. myristoyl-lipoteichoic acid synthesis (n=24), linked, N-acetylglucosamine substituted (TECA5S140), EC 2.7.8.-
   Myristoyllipoteichoic acid (n=24), linked, unsubstituted + 24 UDP-N-acetyl-alpha-D-glucosamine(2-) <-> 24 H+ + Myristoyllipoteichoic acid (n=24), linked, N-acetyl-D-glucosamine + 24 UDP  (cytosol)
   Genes: HMPREF9389_RS10610

50. palmitoyl-lipoteichoic acid synthesis (n=24), linked, N-acetylglucosamine substituted (TECA5S160), EC 2.7.8.-
   Palmitoyllipoteichoic acid (n=24), linked, unsubstituted + 24 UDP-N-acetyl-alpha-D-glucosamine(2-) <-> 24 H+ + Palmitoyllipoteichoic acid (n=24), linked, N-acetyl-D-glucosamine + 24 UDP  (cytosol)
   Genes: HMPREF9389_RS10610

51. anteisopentadecanoyl-lipoteichoic acid synthesis (n=24), linked, N-acetylglucosamine substituted (TECA5SAI15), EC 2.7.8.-
   Anteisopentadecanoyllipoteichoic acid (n=24), linked, unsubstituted + 24 UDP-N-acetyl-alpha-D-glucosamine(2-) <-> Anteisopentadecanoyllipoteichoic acid (n=24), linked, N-acetyl-D-glucosamine + 24 H+ + 24 UDP  (cytosol)
   Genes: HMPREF9389_RS10610

52. isotetradecanoyl-lipoteichoic acid synthesis (n=24), linked, N-acetylglucosamine substituted (TECA5SI14), EC 2.7.8.-
   Isotetradecanoyllipoteichoic acid (n=24), linked, unsubstituted + 24 UDP-N-acetyl-alpha-D-glucosamine(2-) <-> 24 H+ + Isotetradecanoyllipoteichoic acid (n=24), linked, N-acetyl-D-glucosamine + 24 UDP  (cytosol)
   Genes: HMPREF9389_RS10610

53. isopentadecanoyl-lipoteichoic acid synthesis (n=24), linked, N-acetylglucosamine substituted (TECA5SI15), EC 2.7.8.-
   Isopentadecanoyllipoteichoic acid (n=24), linked, unsubstituted + 24 UDP-N-acetyl-alpha-D-glucosamine(2-) <-> 24 H+ + Isopentadecanoyllipoteichoic acid (n=24), linked, N-acetyl-D-glucosamine + 24 UDP  (cytosol)
   Genes: HMPREF9389_RS10610

54. isohexadecanoyl-lipoteichoic acid synthesis (n=24), linked, N-acetylglucosamine substituted (TECA5SI16), EC 2.7.8.-
   Isohexadecanoyllipoteichoic acid (n=24), linked, unsubstituted + 24 UDP-N-acetyl-alpha-D-glucosamine(2-) <-> 24 H+ + Isohexadecanoyllipoteichoic acid (n=24), linked, N-acetyl-D-glucosamine + 24 UDP  (cytosol)
   Genes: HMPREF9389_RS10610

55. UDP-N-acetylenolpyruvoylglucosamine reductase (UAPGR), EC 1.1.1.158
   H+ + NADPH + UDP-N-acetyl-3-O-(1-carboxyvinyl)-D-glucosamine -> NADP+ + UDP-N-acetylmuramate  (cytosol)
   Genes: WP_002930287.1 or WP_032906453.1 or HMPREF9389_RS03510

56. UDP-N-acetylmuramoyl-L-alanine synthetase (UAMAS), EC 6.3.2.8
   L-alanine + ATP + UDP-N-acetylmuramate -> ADP + H+ + phosphate + UDP-N-acetylmuramoyl-L-alanine  (cytosol)
   Genes: HMPREF9389_RS00235

57. UDP-N-acetylmuramoyl-L-alanyl-D-glutamate synthetase (UAMAGS), EC 6.3.2.9
   ATP + D-Glutamate + UDP-N-acetylmuramoyl-L-alanine -> ADP + H+ + phosphate + UDP-N-acetylmuramoyl-L-alanyl-D-glutamate  (cytosol)
   Genes: HMPREF9389_RS05370 or WP_032906433.1

58. UDP-N-acetylmuramoyl-L-alanyl-D-glutamate:L-lysine ligase (AMAGLL)
   ATP + L-lysine + UDP-N-acetylmuramoyl-L-alanyl-D-glutamate <-> ADP + H+ + phosphate + UDP-N-acetylmuramoyl-L-alanyl-alpha-D-glutamyl-L-lysine  (cytosol)
   Genes: WP_002928183.1 or HMPREF9389_RS09485

59. UDP-N-acetylmuramoyl-L-alanyl-D-glutamyl-meso-2,6-diaminopimelate synthetase (UAAGDS), EC 6.3.2.13
   meso-2,6-Diaminoheptanedioate + ATP + UDP-N-acetylmuramoyl-L-alanyl-D-glutamate -> ADP + H+ + phosphate + UDP-N-acetylmuramoyl-L-alanyl-D-gamma-glutamyl-meso-2,6-diaminopimelate  (cytosol)
   Genes: WP_002931338.1

60. UDP-N-acetylmuramoyl-L-alanyl-D-glutamyl-meso-2,6-diaminopimeloyl-D-alanyl-D-alanine synthetase (UGMDDS), EC 6.3.2.15
   D-Alanyl-D-alanine + ATP + UDP-N-acetylmuramoyl-L-alanyl-D-gamma-glutamyl-meso-2,6-diaminopimelate -> ADP + H+ + phosphate + UDP-N-acetylmuramoyl-L-alanyl-D-glutamyl-meso-2,6-diaminopimeloyl-D-alanyl-D-alanine  (cytosol)

61. Undecaprenyl diphosphate synthase (UDCPDPS), EC 2.5.1.31
   Farnesyl diphosphate + 8 Isopentenyl diphosphate -> 8 Diphosphate + Undecaprenyl diphosphate  (cytosol)
   Genes: HMPREF9389_RS09965

62. URFGTT, EC 2.1.1.-
   2-Octaprenyl-6-methoxy-1,4-benzoquinone + S-Adenosyl-L-methionine -> 2-Octaprenyl-3-methyl-6-methoxy-1,4-benzoquinone + S-Adenosyl-L-homocysteine + H+  (cytosol)
   Genes: 888816.3.832_13.peg